pectin degradation II in an organism or community that the file does not name
Subsystem of GCA_013304445.1 (dienerlab/2026_strain_course), a genome-scale metabolic model of an organism or community that the file does not name. It holds 7 reactions and 2 genes.

- Glucuronate <=> D-Fructuronate in the cytosol. D-glucuronate aldose-ketose-isomerase (EC 5.3.1.12), encoded by JAAITA010000001_1_280.
- beta-D-Glucuronic acid <=> D-Fructuronate in the cytosol. D-glucuronate aldose-ketose-isomerase (EC 5.3.1.12), encoded by JAAITA010000001_1_280.
- H2O + Digalacturonate => 2 D-Galacturonate in the cytosol. rxn05122 (EC 3.2.1.67), encoded by JAAITA010000011_1_34.
- D-Galacturonate <=> D-Tagaturonate in the cytosol. D-Galacturonate aldose-ketose-isomerase (EC 5.3.1.12), encoded by JAAITA010000001_1_280.
- galacturonate <=> D-Tagaturonate in the cytosol. D-Galacturonate aldose-ketose-isomerase (EC 5.3.1.12), encoded by JAAITA010000001_1_280.
- H2O + Digalacturonate => 2 galacturonate in the cytosol. R07413 (EC 3.2.1.67), encoded by JAAITA010000011_1_34.
- 2 H2O + 1-4-alpha-D-galacturonosyl => 3 D-Galacturonate in the cytosol. galacturonan 1,4-alpha-galacturonidase (EC 3.2.1.67), encoded by JAAITA010000011_1_34.

Genes: JAAITA010000001_1_280, JAAITA010000011_1_34